Nicotinate and nicotinamide metabolism in an organism or community that the file does not name
Subsystem of SRR9275238.asm1 (Gibbons-Lab/2021_microbiome_course_data), a genome-scale metabolic model of an organism or community that the file does not name. It holds 3 reactions and 2 genes.
The model file names no subsystems; reactions are grouped by the subsystem or pathway that their identifiers have in BiGG, VMH, KEGG or MetaCyc, so a group may be only a fragment of its pathway.

1. L-aspartate oxidase (ASPO2), EC 1.4.1.21
   L-Aspartate + Nicotinamide adenine dinucleotide → 2 H+ + Iminoaspartate + Nicotinamide adenine dinucleotide - reduced  (cytosol)
   Genes: k141_14_52

2. L-aspartate oxidase (ASPO2y), EC 1.4.1.21
   L-Aspartate + Nicotinamide adenine dinucleotide phosphate → 2 H+ + Iminoaspartate + Nicotinamide adenine dinucleotide phosphate - reduced  (cytosol)
   Genes: k141_14_52

3. NAPRTase (rev) (NAPRT), EC 2.4.2.11
   H+ + Nicotinate + 5-Phospho-alpha-D-ribose 1-diphosphate ⇌ Nicotinate D-ribonucleotide + Diphosphate  (cytosol)
   Genes: k141_0_203

Genes: k141_14_52, k141_0_203